Cardiolipin Biosynthesis CL(10:0/i-13:0/18:2(9Z,11Z)/18:2(9Z,11Z)) (SMP0180738, PW182430)

Organism: Homo sapiens
Category: Metabolic

Summary:
Cardiolipin (CL) is an important component of the inner mitochondrial membrane where it constitutes about 20% of the total lipid composition. It is essential for the optimal function of numerous enzymes that are involved in mitochondrial energy metabolism (Wikipedia). Cardiolipin biosynthesis occurs mainly in the mitochondria, but there also exists an alternative synthesis route for CDP-diacylglycerol that takes place in the endoplasmic reticulum. This second route may supplement this pathway. All membrane-localized enzymes are coloured dark green in the image. First, dihydroxyacetone phosphate (or glycerone phosphate) from glycolysis is used by the cytosolic enzyme glycerol-3-phosphate dehydrogenase [NAD(+)] to synthesize sn-glycerol 3-phosphate. Second, the mitochondrial outer membrane enzyme glycerol-3-phosphate acyltransferase esterifies an acyl-group to the sn-1 position of sn-glycerol 3-phosphate to form 1-acyl-sn-glycerol 3-phosphate (lysophosphatidic acid or LPA). Third, the enzyme 1-acyl-sn-glycerol-3-phosphate acyltransferase converts LPA into phosphatidic acid (PA or 1,2-diacyl-sn-glycerol 3-phosphate) by esterifying an acyl-group to the sn-2 position of the glycerol backbone. PA is then transferred to the inner mitochondrial membrane to continue cardiolipin synthesis. Fourth, magnesium-dependent phosphatidate cytidylyltransferase catalyzes the conversion of PA into CDP-diacylglycerol. Fifth, CDP-diacylglycerol--glycerol-3-phosphate 3-phosphatidyltransferase synthesizes phosphatidylglycerophosphate (PGP). Sixth, phosphatidylglycerophosphatase and protein-tyrosine phosphatase dephosphorylates PGP to form phosphatidylglycerol (PG). Last, cardiolipin synthase catalyzes the synthesis of cardiolipin by transferring a phosphatidyl group from a second CDP-diacylglycerol to PG. It requires a divalent metal cation cofactor.

Reactions among these elements:
1. Dihydroxyacetone phosphate + NADH => Glycerol 3-phosphate + NAD; catalyst: Glycerol-3-phosphate dehydrogenase [NAD(+)], cytoplasmic (GPD1)
2. Decanoyl-CoA + Glycerol 3-phosphate => Coenzyme A + LysoPA(10:0/0:0); catalyst: Glycerol-3-phosphate acyltransferase (GPAM), glycerol-3-phosphate acyltransferase
3. LysoPA(10:0/0:0) + Isotridecanoyl-CoA => Coenzyme A + PA(10:0/i-13:0); catalyst: 1-Acyl-sn-glycerol-3-phosphate acyltransferase epsilon

Proteins:
Glycerol-3-phosphate dehydrogenase [NAD(+)], cytoplasmic (GPD1, P21695); 1-Acyl-sn-glycerol-3-phosphate acyltransferase epsilon (AGPAT5, Q9NUQ2); Phosphatidate cytidylyltransferase 2 (CDS2, O95674); CDP-diacylglycerol--glycerol-3-phosphate 3-phosphatidyltransferase, mitochondrial (PGS1, Q32NB8); Phosphatidylglycerophosphatase and protein-tyrosine phosphatase 1 (PTPMT1, Q8WUK0); Cardiolipin synthase (CRLS1, Q9UJA2); Glycerol-3-phosphate acyltransferase

Genes in the diagram:
GPAM

Metabolites:
CDP-DG(18:2(9Z,11Z)/18:2(9Z,11Z)); Coenzyme A; Cytidine monophosphate; Cytidine triphosphate; Decanoyl-CoA; Dihydroxyacetone phosphate; Glycerol 3-phosphate; Hydrogen Ion; Isotridecanoyl-CoA; LysoPA(10:0/0:0); NAD; NADH; PA(10:0/i-13:0); PG(16:0/16:0); Phosphate; Pyrophosphate; Water

References:
PMID 16678169, PMID 21173190, PMID 22409430, PMID 18238778, PMID 16460752, PMID 24549054, PMID 7772607, PMID 14702039, PMID 17974005